Biosynthesis of secondary metabolites - Candidatus Phycorickettsia trachydisci
KEGG pathway ptc01110
Organism: Candidatus Phycorickettsia trachydisci (Prokaryotes > Bacteria > Alphaproteobacteria > Phycorickettsia)
Genes are placed on KEGG's reference pathway by orthology. The organism may not use every step.
Class: Pathway map

Lysine biosynthesis, DAP aminotransferase pathway, aspartate => lysine (module M00527, partly present)
1) L-Aspartate <=> 4-Phospho-L-aspartate. ATP + L-Aspartate <=> ADP + 4-Phospho-L-aspartate (R00480, EC 2.7.2.4). Catalysed by aspartate kinase: phytr_4240.
2) 4-Phospho-L-aspartate <=> L-Aspartate 4-semialdehyde. L-Aspartate 4-semialdehyde + Orthophosphate + NADP+ <=> 4-Phospho-L-aspartate + NADPH + H+ (R02291, EC 1.2.1.11). Catalysed by aspartate-semialdehyde dehydrogenase: phytr_1370.
3) L-Aspartate 4-semialdehyde <=> (2S,4S)-4-Hydroxy-2,3,4,5-tetrahydrodipicolinate. L-Aspartate 4-semialdehyde + Pyruvate <=> (2S,4S)-4-Hydroxy-2,3,4,5-tetrahydrodipicolinate + H2O (R10147, EC 4.3.3.7). Catalysed by 4-hydroxy-tetrahydrodipicolinate synthase: phytr_9210.
4) (2S,4S)-4-Hydroxy-2,3,4,5-tetrahydrodipicolinate <=> 2,3,4,5-Tetrahydrodipicolinate. 2,3,4,5-Tetrahydrodipicolinate + NAD+ + H2O <=> (2S,4S)-4-Hydroxy-2,3,4,5-tetrahydrodipicolinate + NADH + H+ (R04198, EC 1.17.1.8). Catalysed by 4-hydroxy-tetrahydrodipicolinate reductase: phytr_8440. Alternatively: 2,3,4,5-Tetrahydrodipicolinate + NADP+ + H2O <=> (2S,4S)-4-Hydroxy-2,3,4,5-tetrahydrodipicolinate + NADPH + H+ (R04199, EC 1.17.1.8). Catalysed by 4-hydroxy-tetrahydrodipicolinate reductase: phytr_8440.
5) 2,3,4,5-Tetrahydrodipicolinate <=> LL-2,6-Diaminoheptanedioate. Reaction R07613. No gene is listed for this step.
6) LL-2,6-Diaminoheptanedioate <=> meso-2,6-Diaminoheptanedioate (R02735, EC 5.1.1.7). Catalysed by diaminopimelate epimerase: phytr_210.
7) meso-2,6-Diaminoheptanedioate <=> L-Lysine. Reaction R00451. No gene is listed for this step.

Ubiquinone biosynthesis, prokaryotes, chorismate (+ polyprenyl-PP) => ubiquinol (module M00117, partly present)
1) Chorismate <=> 4-Hydroxybenzoate. Reaction R01302. No gene is listed for this step.
2) 4-Hydroxybenzoate + all-trans-Polyprenyl diphosphate <=> 4-Hydroxy-3-polyprenylbenzoate. all-trans-Polyprenyl diphosphate + 4-Hydroxybenzoate <=> 4-Hydroxy-3-polyprenylbenzoate + Diphosphate (R05000, EC 2.5.1.39). Catalysed by 4-hydroxybenzoate polyprenyltransferase: phytr_5680.
3) 4-Hydroxy-3-polyprenylbenzoate <=> 2-Polyprenylphenol. Reaction R04985. No gene is listed for this step.
4) 2-Polyprenylphenol <=> 2-Polyprenyl-6-hydroxyphenol. Reaction R08768. No gene is listed for this step.
5) 2-Polyprenyl-6-hydroxyphenol <=> 2-Polyprenyl-6-methoxyphenol. 2-Polyprenyl-6-hydroxyphenol + S-Adenosyl-L-methionine <=> 2-Polyprenyl-6-methoxyphenol + S-Adenosyl-L-homocysteine (R08769, EC 2.1.1.222). Catalysed by 2-polyprenyl-6-hydroxyphenyl methylase / 3-demethylubiquinone-9 3-methyltransferase: phytr_9640.
6) 2-Polyprenyl-6-methoxyphenol <=> 2-Methoxy-6-all-trans-polyprenyl-1,4-benzoquinol. 2-Polyprenyl-6-methoxyphenol + Oxygen <=> 2-Methoxy-6-all-trans-polyprenyl-1,4-benzoquinol + H2O (R12658, EC 1.14.13.-). Catalysed by 2-octaprenyl-6-methoxyphenol hydroxylase: phytr_750.
7) 2-Methoxy-6-all-trans-polyprenyl-1,4-benzoquinol <=> 5-Methoxy-2-methyl-3-(all-trans-polyprenyl)benzene-1,4-diol. S-Adenosyl-L-methionine + 2-Methoxy-6-all-trans-polyprenyl-1,4-benzoquinol <=> S-Adenosyl-L-homocysteine + 5-Methoxy-2-methyl-3-(all-trans-polyprenyl)benzene-1,4-diol (R09737, EC 2.1.1.201). Catalysed by demethylmenaquinone methyltransferase / 2-methoxy-6-polyprenyl-1,4-benzoquinol methylase: phytr_8990.
8) 5-Methoxy-2-methyl-3-(all-trans-polyprenyl)benzene-1,4-diol <=> 3-Demethylubiquinol. 5-Methoxy-2-methyl-3-(all-trans-polyprenyl)benzene-1,4-diol + Reduced acceptor + Oxygen <=> 3-Demethylubiquinol + Acceptor + H2O (R12067, EC 1.14.99.60). Catalysed by 3-demethoxyubiquinol 3-hydroxylase: phytr_7490.
9) 3-Demethylubiquinol <=> Ubiquinol. S-Adenosyl-L-methionine + 3-Demethylubiquinol <=> S-Adenosyl-L-homocysteine + Ubiquinol (R12657, EC 2.1.1.64). Catalysed by 2-polyprenyl-6-hydroxyphenyl methylase / 3-demethylubiquinone-9 3-methyltransferase: phytr_9640.

Glyoxylate cycle (module M00012, partly present)
1) Acetyl-CoA + Oxaloacetate <=> Citrate. Citrate + CoA <=> Acetyl-CoA + H2O + Oxaloacetate (R00351, EC 2.3.3.1). Catalysed by citrate synthase: phytr_12510.
2) Citrate <=> cis-Aconitate. Citrate <=> cis-Aconitate + H2O (R01325, EC 4.2.1.3). Catalysed by aconitate hydratase A / 2-methylisocitrate dehydratase: phytr_10840.
3) cis-Aconitate <=> Isocitrate. Isocitrate <=> cis-Aconitate + H2O (R01900, EC 4.2.1.3). Catalysed by aconitate hydratase A / 2-methylisocitrate dehydratase: phytr_10840.
4) Isocitrate <=> Glyoxylate. Reaction R00479. No gene is listed for this step.
5) Acetyl-CoA + Glyoxylate => (S)-Malate. Reaction R00472 or R00473 then R10612. No gene is listed for this step.
6) (S)-Malate <=> Oxaloacetate. (S)-Malate + NAD+ <=> Oxaloacetate + NADH + H+ (R00342, EC 1.1.1.37). Catalysed by malate dehydrogenase: phytr_1630.

Further reactions
Acetyl-CoA <=> Acetoacetyl-CoA. 2 Acetyl-CoA <=> CoA + Acetoacetyl-CoA (R00238, EC 2.3.1.9). Catalysed by acetyl-CoA C-acetyltransferase: phytr_7100.
Isopentenyl diphosphate <=> Dimethylallyl diphosphate (R01123, EC 5.3.3.2). Catalysed by isopentenyl-diphosphate Delta-isomerase: phytr_4410.
L-Glutamate <=> L-Glutamyl-tRNA(Glu). tRNA(Glu) + L-Glutamate + ATP <=> L-Glutamyl-tRNA(Glu) + Diphosphate + AMP (R05578, EC 6.1.1.17). Catalysed by glutamyl-tRNA synthetase: phytr_10790, phytr_350.
Glycine <=> L-Serine. 5,10-Methylenetetrahydrofolate + Glycine + H2O <=> Tetrahydrofolate + L-Serine (R00945, EC 2.1.2.1). Catalysed by glycine hydroxymethyltransferase: phytr_3260.
Glycine <=> Ammonia. Glycine + Tetrahydrofolate + NAD+ <=> 5,10-Methylenetetrahydrofolate + Ammonia + CO2 + NADH + H+ (R01221, EC 1.4.1.27). Catalysed by dihydrolipoyl dehydrogenase: phytr_7120, phytr_8790.
Demethylmenaquinol <=> Menaquinol. Demethylmenaquinol + S-Adenosyl-L-methionine <=> Menaquinol + S-Adenosyl-L-homocysteine (R09736, EC 2.1.1.163). Catalysed by demethylmenaquinone methyltransferase / 2-methoxy-6-polyprenyl-1,4-benzoquinol methylase: phytr_8990.
Anthraniloyl-CoA <=> 2-Methylquinolin-4-ol. Anthraniloyl-CoA + 2 Malonyl-CoA <=> 2-Methylquinolin-4-ol + 3 CO2 + 3 CoA (R12049, EC 2.3.1.-). Catalysed by acyl carrier protein: phytr_9320.
2-Dehydro-3-deoxy-D-arabino-heptonate 7-phosphate <=> 3-Dehydroquinate. 2-Dehydro-3-deoxy-D-arabino-heptonate 7-phosphate <=> 3-Dehydroquinate + Orthophosphate (R03083, EC 4.2.3.4). Catalysed by 3-dehydroquinate synthase: phytr_11590.
Ammonia <=> L-Glutamine. ATP + L-Glutamate + Ammonia <=> ADP + Orthophosphate + L-Glutamine (R00253, EC 6.3.1.2). Catalysed by glutamine synthetase: phytr_6790.
Phenylpyruvate <=> L-Phenylalanine. L-Phenylalanine + 2-Oxoglutarate <=> Phenylpyruvate + L-Glutamate (R00694, EC 2.6.1.1). Catalysed by aspartate aminotransferase: phytr_12240.
trans,trans-Farnesyl diphosphate <=> di-trans,poly-cis-Undecaprenyl diphosphate. trans,trans-Farnesyl diphosphate + 8 Isopentenyl diphosphate <=> di-trans,poly-cis-Undecaprenyl diphosphate + 8 Diphosphate (R06447, EC 2.5.1.31). Catalysed by undecaprenyl diphosphate synthase: phytr_4150.
trans,trans-Farnesyl diphosphate <=> all-trans-Octaprenyl diphosphate. trans,trans-Farnesyl diphosphate + 5 Isopentenyl diphosphate <=> all-trans-Octaprenyl diphosphate + 5 Diphosphate (R09248, EC 2.5.1.90). Catalysed by octaprenyl-diphosphate synthase: phytr_9150.
Acyl-carrier protein + Malonyl-CoA <=> Malonyl-[acyl-carrier protein]. Malonyl-CoA + Acyl-carrier protein <=> CoA + Malonyl-[acyl-carrier protein] (R01626, EC 2.3.1.39). Catalysed by [acyl-carrier-protein] S-malonyltransferase: phytr_4470.
cis-beta-D-Glucosyl-2-hydroxycinnamate <=> cis-2-Hydroxycinnamate. cis-beta-D-Glucosyl-2-hydroxycinnamate + H2O <=> cis-2-Hydroxycinnamate + D-Glucose (R04998, EC 3.2.1.21). Catalysed by beta-glucosidase: phytr_12290.
Malonyl-CoA <=> Dodecanoyl-[acyl-carrier protein]. Malonyl-CoA + Acetyl-CoA <=> Dodecanoyl-[acyl-carrier protein] (R11671). Catalysed by 3-oxoacyl-[acyl-carrier protein] reductase: phytr_9330; enoyl-[acyl-carrier protein] reductase I: phytr_1680; [acyl-carrier-protein] S-malonyltransferase: phytr_4470.
L-Aspartate <=> Oxaloacetate. L-Aspartate + 2-Oxoglutarate <=> Oxaloacetate + L-Glutamate (R00355, EC 2.6.1.1). Catalysed by aspartate aminotransferase: phytr_12240.
Pyruvate <=> Acetyl-CoA. Pyruvate + CoA + NAD+ <=> Acetyl-CoA + CO2 + NADH + H+ (R00209, EC 1.2.1.104). Catalysed by pyruvate dehydrogenase E1 component subunit alpha: phytr_8760; pyruvate dehydrogenase E1 component subunit beta: phytr_8770; dihydrolipoyl dehydrogenase: phytr_7120, phytr_8790; pyruvate dehydrogenase E2 component (dihydrolipoyllysine-residue acetyltransferase): phytr_8780.
L-Tyrosine <=> 3-(4-Hydroxyphenyl)pyruvate. L-Tyrosine + 2-Oxoglutarate <=> 3-(4-Hydroxyphenyl)pyruvate + L-Glutamate (R00734, EC 2.6.1.1). Catalysed by aspartate aminotransferase: phytr_12240.
Dimethylallyl diphosphate <=> tRNA containing 6-isopentenyladenosine. Dimethylallyl diphosphate + tRNA adenine <=> Diphosphate + tRNA containing 6-isopentenyladenosine (R01122, EC 2.5.1.75). Catalysed by tRNA dimethylallyltransferase: phytr_7380.
2-Oxoglutarate <=> Succinyl-CoA. 2-Oxoglutarate + CoA + NAD+ <=> Succinyl-CoA + CO2 + NADH + H+ (R08549, EC 1.2.1.105). Catalysed by 2-oxoglutarate dehydrogenase E1 component: phytr_5720; dihydrolipoyl dehydrogenase: phytr_7120, phytr_8790; 2-oxoglutarate dehydrogenase E2 component (dihydrolipoamide succinyltransferase): phytr_5710.
N-Acetyl-L-glutamate <=> N-Acetyl-L-glutamate 5-phosphate. ATP + N-Acetyl-L-glutamate <=> ADP + N-Acetyl-L-glutamate 5-phosphate (R02649, EC 2.7.2.8). Catalysed by acetylglutamate kinase: phytr_9880.
3-Phospho-D-glycerate <=> 3-Phospho-D-glyceroyl phosphate. ATP + 3-Phospho-D-glycerate <=> ADP + 3-Phospho-D-glyceroyl phosphate (R01512, EC 2.7.2.3). Catalysed by phosphoglycerate kinase: phytr_7310.
CDP-diacylglycerol <=> Phosphatidylserine. CDP-diacylglycerol + L-Serine <=> CMP + Phosphatidylserine (R01800, EC 2.7.8.8). Catalysed by CDP-diacylglycerol---serine O-phosphatidyltransferase: phytr_11670.
Phosphatidylserine <=> Phosphatidylethanolamine. Phosphatidylserine <=> Phosphatidylethanolamine + CO2 (R02055, EC 4.1.1.65). Catalysed by phosphatidylserine decarboxylase: phytr_590.
Phosphatidate <=> CDP-diacylglycerol. CTP + Phosphatidate <=> Diphosphate + CDP-diacylglycerol (R01799, EC 2.7.7.41). Catalysed by phosphatidate cytidylyltransferase: phytr_12080.
Phosphatidate <=> 1-Acyl-sn-glycerol 3-phosphate. Phosphatidate + CoA <=> 1-Acyl-sn-glycerol 3-phosphate + Acyl-CoA (R02241, EC 2.3.1.51). Catalysed by 1-acyl-sn-glycerol-3-phosphate acyltransferase: phytr_3800.
ADP <=> ATP. ATP + NDP <=> ADP + Nucleoside triphosphate (R00331, EC 2.7.4.6). Catalysed by nucleoside-diphosphate kinase: phytr_8820.
S-Adenosylmethioninamine + Putrescine <=> Spermidine. S-Adenosylmethioninamine + Putrescine <=> 5'-Methylthioadenosine + Spermidine (R01920, EC 2.5.1.16). Catalysed by spermidine synthase: phytr_6600.
sn-Glycerol 3-phosphate <=> Glycerone phosphate. sn-Glycerol 3-phosphate + NAD+ <=> Glycerone phosphate + NADH + H+ (R00842, EC 1.1.1.94). Catalysed by glycerol-3-phosphate dehydrogenase (NAD(P)+): phytr_230.
sn-Glycerol 3-phosphate <=> Glycerone phosphate. sn-Glycerol 3-phosphate + NADP+ <=> Glycerone phosphate + NADPH + H+ (R00844, EC 1.1.1.94). Catalysed by glycerol-3-phosphate dehydrogenase (NAD(P)+): phytr_230.
D-Ribulose 5-phosphate <=> D-Xylulose 5-phosphate (R01529, EC 5.1.3.1). Catalysed by ribulose-phosphate 3-epimerase: phytr_4910.
2-Polyprenyl-6-methoxyphenol <=> 2-Polyprenyl-6-methoxy-1,4-benzoquinone. 2-Polyprenyl-6-methoxyphenol + Oxygen <=> 2-Polyprenyl-6-methoxy-1,4-benzoquinone + H2O (R08773, EC 1.14.13.-). Catalysed by 2-octaprenyl-6-methoxyphenol hydroxylase: phytr_750.
2-Polyprenyl-6-methoxy-1,4-benzoquinone <=> 2-Polyprenyl-3-methyl-6-methoxy-1,4-benzoquinone. 2-Polyprenyl-6-methoxy-1,4-benzoquinone + S-Adenosyl-L-methionine <=> 2-Polyprenyl-3-methyl-6-methoxy-1,4-benzoquinone + S-Adenosyl-L-homocysteine (R08774). Catalysed by demethylmenaquinone methyltransferase / 2-methoxy-6-polyprenyl-1,4-benzoquinol methylase: phytr_8990.
2-Polyprenyl-3-methyl-6-methoxy-1,4-benzoquinone <=> 2-Polyprenyl-3-methyl-5-hydroxy-6-methoxy-1,4-benzoquinone. 2-Polyprenyl-3-methyl-6-methoxy-1,4-benzoquinone + Reduced acceptor + Oxygen <=> 2-Polyprenyl-3-methyl-5-hydroxy-6-methoxy-1,4-benzoquinone + Acceptor + H2O (R08775, EC 1.14.13.-). Catalysed by 3-demethoxyubiquinol 3-hydroxylase: phytr_7490.
D-Fructose 1,6-bisphosphate <=> Glycerone phosphate + D-Glyceraldehyde 3-phosphate (R01068, EC 4.1.2.13). Catalysed by fructose-bisphosphate aldolase, class I: phytr_4440.
D-Glyceraldehyde 3-phosphate <=> Glycerone phosphate (R01015, EC 5.3.1.1). Catalysed by triosephosphate isomerase (TIM): phytr_2970.
D-Glyceraldehyde 3-phosphate <=> 3-Phospho-D-glyceroyl phosphate. D-Glyceraldehyde 3-phosphate + Orthophosphate + NAD+ <=> 3-Phospho-D-glyceroyl phosphate + NADH + H+ (R01061, EC 1.2.1.12). Catalysed by glyceraldehyde 3-phosphate dehydrogenase (phosphorylating): phytr_7300.
D-Glyceraldehyde 3-phosphate + D-Fructose 6-phosphate <=> D-Erythrose 4-phosphate + D-Xylulose 5-phosphate. D-Fructose 6-phosphate + D-Glyceraldehyde 3-phosphate <=> D-Erythrose 4-phosphate + D-Xylulose 5-phosphate (R01067, EC 2.2.1.1). Catalysed by transketolase: phytr_7290.
D-Glyceraldehyde 3-phosphate + Sedoheptulose 7-phosphate <=> D-Xylulose 5-phosphate + D-Ribose 5-phosphate. Sedoheptulose 7-phosphate + D-Glyceraldehyde 3-phosphate <=> D-Ribose 5-phosphate + D-Xylulose 5-phosphate (R01641, EC 2.2.1.1). Catalysed by transketolase: phytr_7290.
D-Ribose 5-phosphate <=> D-Ribulose 5-phosphate (R01056, EC 5.3.1.6). Catalysed by ribose 5-phosphate isomerase B: phytr_670.
D-Glyceraldehyde 3-phosphate + Sedoheptulose 7-phosphate <=> D-Erythrose 4-phosphate + D-Fructose 6-phosphate. Sedoheptulose 7-phosphate + D-Glyceraldehyde 3-phosphate <=> D-Erythrose 4-phosphate + D-Fructose 6-phosphate (R08575, EC 2.2.1.2). Catalysed by transaldolase: phytr_5230.
D-Fructose 6-phosphate <=> D-Fructose 1,6-bisphosphate. D-Fructose 1,6-bisphosphate + H2O <=> D-Fructose 6-phosphate + Orthophosphate (R00762, EC 3.1.3.11). Catalysed by fructose-1,6-bisphosphatase II / sedoheptulose-1,7-bisphosphatase: phytr_6020.
2-Oxoadipate <=> Glutaryl-CoA. 2-Oxoadipate + CoA + NAD+ <=> Glutaryl-CoA + CO2 + NADH + H+ (R01933, EC 1.2.1.-). Catalysed by dihydrolipoyl dehydrogenase: phytr_7120, phytr_8790; 2-oxoglutarate dehydrogenase E2 component (dihydrolipoamide succinyltransferase): phytr_5710.
Propanoyl-CoA <=> (S)-Methylmalonyl-CoA. ATP + Propanoyl-CoA + HCO3- <=> ADP + Orthophosphate + (S)-Methylmalonyl-CoA (R01859, EC 6.4.1.3). Catalysed by propionyl-CoA carboxylase alpha subunit: phytr_2450; propionyl-CoA carboxylase beta subunit: phytr_2460.
Isocitrate <=> Oxalosuccinate. Isocitrate + NADP+ <=> Oxalosuccinate + NADPH + H+ (R01899, EC 1.1.1.42). Catalysed by isocitrate dehydrogenase: phytr_550.
Oxalosuccinate <=> 2-Oxoglutarate. Oxalosuccinate <=> 2-Oxoglutarate + CO2 (R00268, EC 1.1.1.42). Catalysed by isocitrate dehydrogenase: phytr_550.
(S)-Malate <=> Fumarate. (S)-Malate <=> Fumarate + H2O (R01082, EC 4.2.1.2). Catalysed by fumarate hydratase, class II: phytr_3590.
1D-myo-Inositol 3-phosphate <=> myo-Inositol. 1D-myo-Inositol 3-phosphate + H2O <=> myo-Inositol + Orthophosphate (R01187, EC 3.1.3.25). Catalysed by myo-inositol-1(or 4)-monophosphatase: phytr_1300.
Succinate <=> Succinyl-CoA. ATP + Succinate + CoA <=> ADP + Orthophosphate + Succinyl-CoA (R00405, EC 6.2.1.5). Catalysed by succinyl-CoA synthetase alpha subunit: phytr_10980; succinyl-CoA synthetase beta subunit: phytr_10990.
Succinate <=> Fumarate. Quinone + Succinate <=> Hydroquinone + Fumarate (R02164, EC 1.3.5.1). Catalysed by succinate dehydrogenase flavoprotein subunit: phytr_5060; succinate dehydrogenase iron-sulfur subunit: phytr_8300; succinate dehydrogenase cytochrome b subunit: phytr_5080; succinate dehydrogenase membrane anchor subunit: phytr_5070.
L-Threonine <=> Glycine. L-Threonine <=> Glycine + Acetaldehyde (R00751, EC 4.1.2.48). Catalysed by threonine aldolase: phytr_9930, phytr_9940.
Aminofructose 6-phosphate <=> Iminoerythrose 4-phosphate. Aminofructose 6-phosphate + D-Ribose 5-phosphate <=> Iminoerythrose 4-phosphate + Sedoheptulose 7-phosphate (R06590, EC 2.2.1.1). Catalysed by transketolase: phytr_7290.
AMP <=> ADP. ATP + AMP <=> 2 ADP (R00127, EC 2.7.4.3). Catalysed by adenylate kinase: phytr_7770.
Apo-[acyl-carrier protein] <=> Acyl-carrier protein. CoA + Apo-[acyl-carrier protein] <=> Adenosine 3',5'-bisphosphate + Acyl-carrier protein (R01625, EC 2.7.8.7). Catalysed by holo-[acyl-carrier protein] synthase: phytr_1910.
Prunasin <=> Mandelonitrile. Prunasin + H2O <=> Mandelonitrile + D-Glucose (R02558, EC 3.2.1.21). Catalysed by beta-glucosidase: phytr_12290.
Prunasin <=> Amygdalin. Prunasin + D-Glucose <=> Amygdalin + H2O (R02985, EC 3.2.1.21). Catalysed by beta-glucosidase: phytr_12290.
2-Octaprenyl-6-methoxy-1,4-benzoquinone <=> 2-Octaprenyl-3-methyl-6-methoxy-1,4-benzoquinone. 2-Octaprenyl-6-methoxy-1,4-benzoquinone + S-Adenosyl-L-methionine <=> 2-Octaprenyl-3-methyl-6-methoxy-1,4-benzoquinone + S-Adenosyl-L-homocysteine (R04990). Catalysed by demethylmenaquinone methyltransferase / 2-methoxy-6-polyprenyl-1,4-benzoquinol methylase: phytr_8990.
2-Octaprenyl-3-methyl-5-hydroxy-6-methoxy-1,4-benzoquinone <=> Ubiquinone-8. 2-Octaprenyl-3-methyl-5-hydroxy-6-methoxy-1,4-benzoquinone + S-Adenosyl-L-methionine <=> Ubiquinone-8 + S-Adenosyl-L-homocysteine (R05614, EC 2.1.1.64). Catalysed by 2-polyprenyl-6-hydroxyphenyl methylase / 3-demethylubiquinone-9 3-methyltransferase: phytr_9640.
Enzyme N6-(dihydrolipoyl)lysine + NAD+ <=> Enzyme N6-(lipoyl)lysine + NADH + H+ (R07618, EC 1.8.1.4). Catalysed by dihydrolipoyl dehydrogenase: phytr_7120, phytr_8790.

Other genes on the map
phytr_1080: pyruvate phosphate dikinase [K01006; EC 2.7.9.1]
